Dipeptidases in Saccharomyces cerevisiae S288C
Subsystem of Model Exported from COBRA Toolbox (hongzhonglu/yeast_GEM_multi_omics_analysis), a genome-scale metabolic model of Saccharomyces cerevisiae S288C. It holds 10 reactions and 2 genes.

1. Methionine aminopeptidase 2 (MAP 2) (MetAP 2) (EC 3.4.11.18) (Peptidase M)
   H2O + Met-Ala ⇌ L-methionine + L-alanine  (cytoplasm)
   Genes: MAP2 or MAP1
   Note: added after new annotation (PR #142)

2. dipeptidase
   H2O + Gly-Met → L-methionine + L-glycine  (cytoplasm)

3. dipeptidase
   H2O + Ala-Asp → L-aspartate + L-alanine  (cytoplasm)

4. L-alanyl-gamma-L-glutamate peptidase
   H2O + Ala-Glu → L-glutamate + L-alanine  (cytoplasm)

5. cytosol nonspecific dipeptidase
   H2O + Ala-Gln → L-glutamine + L-alanine  (cytoplasm)

6. Cytosol non-specific dipeptidase
   H2O + Ala-His → L-histidine + L-alanine  (cytoplasm)

7. Cytosol non-specific dipeptidase
   H2O + Ala-Thr → L-alanine + L-threonine  (cytoplasm)

8. Cytosol non-specific dipeptidase
   H2O + Gly-Asn → L-asparagine + L-glycine  (cytoplasm)

9. Cytosol non-specific dipeptidase
   H2O + Gly-Gln → L-glutamine + L-glycine  (cytoplasm)

10. cytosol nonspecific dipeptidase
   H2O + Gly-Glu → L-glutamate + L-glycine  (cytoplasm)

Genes: MAP2, MAP1